One subsystem of A1 (SystemsBioinformatics/pub-data), a genome-scale metabolic model of an organism or community that the file does not name: 6 reactions and 8 genes.

- GDP-D-mannose + H2O -> GMP C10H12N5O8P + 2 H+ + D-Mannose 1-phosphate in the cytosol. GDP-mannose phyrophosphatase (EC 3.6.1.-, 3.6.1.21), encoded by BP1194.
- D-Mannose 1-phosphate <-> D-Mannose 6-phosphate in the cytosol. Phosphomannomutase (EC 5.4.2.8), encoded by (BP3141) or (BP1970).
- L-Fuculose 1-phosphate <-> L-Lactaldehyde + Dihydroxyacetone phosphate in the cytosol. L-fuculose 1-phosphate aldolase (EC 4.1.2.17), encoded by (BP2662) or (BP1167).
- Dihydroxyacetone phosphate <-> Glyceraldehyde 3-phosphate in the cytosol. Triose-phosphate isomerase (EC 5.3.1.1), encoded by BP0801.
- Alpha-D-Ribose 5-phosphate <-> D-Ribulose 5-phosphate in the cytosol. Ribose-5-phosphate isomerase (EC 5.3.1.6), encoded by BP2339.
- D-Fructose 1,6-bisphosphate + H2O -> D-Fructose 6-phosphate + Phosphate in the cytosol. Fructose-bisphosphatase (EC 3.1.3.11), encoded by BP0868.

Genes: BP1194, BP3141, BP1970, BP2662, BP1167, BP2339, BP0801, BP0868

Subsystem: map00051